AGORA2 Desulfitobacterium hafniense PCP 1: Purine catabolism
Organism: Desulfitobacterium hafniense PCP 1
10 reactions and 7 genes.

1. 5aizc decarboxylase, EC 4.1.1.21
   5-amino-1-(5-phospho-D-ribosyl)imidazole-4-carboxylate + H+ → 5-amino-1-(5-phospho-D-ribosyl)imidazole + CO2  (cytosol)
   Genes: (A37Y_RS0116530 and unknown gene) or A37Y_RS0116530
   MetaNetX MNXR81638

2. adenosine hydrolase, EC 3.2.2.8
   Adenosine + H2O → Adenine + D-ribose  (cytosol)
   Genes: A37Y_RS0102095
   MetaNetX MNXR68287

3. Purine-Nucleoside Phosphorylase (Deoxyadenosine), EC 2.4.2.1
   2-deoxyadenosine + phosphate ⇌ 2-Deoxy-D-ribose 1-phosphate + Adenine  (cytosol)
   Genes: A37Y_RS0117960
   Rhea 27745; KEGG R02557; MetaNetX MNXR103344

4. Purine-Nucleoside Phosphorylase (Deoxyguanosine), EC 2.4.2.1, 2.4.2.4
   Deoxyguanosine + phosphate ⇌ 2-Deoxy-D-ribose 1-phosphate + Guanine  (cytosol)
   Genes: A37Y_RS0117960
   Rhea 27741; KEGG R01969; MetaNetX MNXR103346

5. Purine-Nucleoside Phosphorylase (Deoxyinosine), EC 2.4.2.1, 2.4.2.4
   Deoxyinosine + phosphate ⇌ 2-Deoxy-D-ribose 1-phosphate + Hypoxanthine  (cytosol)
   Genes: A37Y_RS0117960
   Rhea 27753; KEGG R02748; MetaNetX MNXR103348

6. Purine-Nucleoside Phosphorylase (Inosine), EC 2.4.2.1, 2.4.2.15
   Inosine + phosphate ⇌ Hypoxanthine + alpha-D-Ribose 1-phosphate  (cytosol)
   Genes: A37Y_RS0117960
   Rhea 27649; KEGG R01863; MetaNetX MNXR103347

7. Purine-Nucleoside Phosphorylase (Guanosine), EC 2.4.2.1, 2.4.2.15
   Guanosine + phosphate ⇌ Guanine + alpha-D-Ribose 1-phosphate  (cytosol)
   Genes: A37Y_RS0117960
   Rhea 13236; KEGG R02147; MetaNetX MNXR103345

8. allantoinase, EC 3.5.2.5
   Allantoin + H2O → allantoate + H+  (cytosol)
   Genes: A37Y_RS0113580 or A37Y_RS0113575
   MetaNetX MNXR81659

9. Xanthine phosphoribosyltransferase, reversible, EC 2.4.2.22, 2.4.2.8
   Diphosphate + Xanthosine 5-phosphate ⇌ 5-Phospho-alpha-D-ribose 1-diphosphate + Xanthine  (cytosol)
   Genes: A37Y_RS0116565
   MetaNetX MNXR70076

10. Xanthine:NAD+ Oxidoreductase, EC 1.17.1.4
   H2O + NAD+ + Xanthine → H+ + NADH + Urate  (cytosol)
   Genes: A37Y_RS0108880 and unknown gene and A37Y_RS0108880
   MetaNetX MNXR5348

Genes: A37Y_RS0116530, A37Y_RS0102095, A37Y_RS0113580, A37Y_RS0113575, A37Y_RS0117960, A37Y_RS0116565, A37Y_RS0108880